creole_kbase (oquinterol/GEMs-Phureja-Creole): Nitrogen metabolism
Organism: an organism or community that the file does not name
3 reactions.
The model file names no subsystems; reactions are grouped by the subsystem or pathway that their identifiers have in BiGG, VMH, KEGG or MetaCyc, so a group may be only a fragment of its pathway.

- H+ + H2CO3 ⇌ H2O + CO2 in the cytosol. Carbonic acid hydro-lyase (EC 4.2.1.1), no gene assigned. Rhea 10751; KEGG R10092, R00132; MetaNetX MNXR138493, MNXR100482.
- H+ + H2CO3 ⇌ H2O + CO2 in the d0. Carbonic acid hydro-lyase (EC 4.2.1.1), no gene assigned. Rhea 10751; KEGG R10092, R00132; MetaNetX MNXR138493, MNXR100482.
- H2O + NAD + Nitrite ⇌ NADH + H+ + Nitrate in the cytosol. NADH:nitrate oxidoreductase (EC 1.7.1.2, 1.7.1.1, 1.6.6.1), no gene assigned. Rhea 17916, 17915; KEGG R00794; MetaNetX MNXR101964.